Reactions with no subsystem in Kosmotoga olearia (strain TBF 19.5.1) (part 1 of 4)
Subsystem of Path2Models BMID000000140326, a genome-scale metabolic model of Kosmotoga olearia (strain TBF 19.5.1). It holds 500 reactions and 270 genes.

1. R07464 (MNXR17318_i)
   4-methyl-5-(2-phosphonatooxyethyl)thiazole(2-) ⇌ C15815 + 1-deoxy-D-xylulose 5-phosphate(2-) + L-tyrosine zwitterion  (intracellular)
   Genes: Kole_0394
   KEGG R07464

2. R07462 (MNXR17316_i), EC 2.7.7.73
   C15814 ⇌ C15815  (intracellular)
   Genes: Kole_0998
   KEGG R07462

3. MNXR24802_i, EC 2.8.1.10
   2-iminoacetate + 1-deoxy-D-xylulose 5-phosphate(2-) + a thiocarboxy-adenylated-[ThiS-Protein] ⇌ a ThiS sulfur-carrier protein + 2 H2O + (R,Z)- 2-(2-carboxy-4-methylthiazol-5(2H)-ylidene)ethyl phosphate  (intracellular)

4. MNXR24017_i, EC 2.7.7.73
   diphosphate(3-) + a carboxy-adenylated-[ThiS sulfur-carrier protein] ⇌ a ThiS sulfur-carrier protein + ATP  (intracellular)

5. MNXR57578_i, EC 4.1.99.19
   2 H(+) + 2-iminoacetate + 5'-deoxyadenosine + L-methionine zwitterion + 4-methylphenol + an oxidized electron acceptor ⇌ S-adenosyl-L-methionine + AH2 + L-tyrosine zwitterion  (intracellular)
   Genes: MetaCyc_GHRV_411_MONOMER

6. MNXR62000_i
   pyruvate + AH2 ⇌ (S)-lactate + an oxidized electron acceptor  (intracellular)
   Genes: MetaCyc_GHRV_503_MONOMER or MetaCyc_GHRV_934_MONOMER

7. (R)-2-hydroxy-acid:acceptor 2-oxidoreductase (MNXR56597_i), EC 1.1.99.6
   pyruvate + AH2 ⇌ (R)-lactate + an oxidized electron acceptor  (intracellular)
   Genes: MetaCyc_GHRV_904_MONOMER or MetaCyc_GHRV_2223_MONOMER
   KEGG R00297

8. NADH:acceptor oxidoreductase (MNXR56309_i), EC 1.6.99.3, 1.6.99.5
   H(+) + NADH(2-) + an oxidized electron acceptor ⇌ AH2 + NAD(+)  (intracellular)
   Genes: MetaCyc_GHRV_2107_MONOMER or MetaCyc_GHRV_2109_MONOMER or MetaCyc_GHRV_1841_MONOMER or MetaCyc_GHRV_191_MONOMER or MetaCyc_GHRV_193_MONOMER or MetaCyc_GHRV_2105_MONOMER
   KEGG R00281

9. ammonia:acceptor oxidoreductase (MNXR56715_i), EC 1.7.99.1
   AH2 + hydroxylamine ⇌ NH4(+) + H2O + an oxidized electron acceptor  (intracellular)
   Genes: MetaCyc_GHRV_1182_MONOMER
   KEGG R00284

10. Cystathionine L-homocysteine-lyase (deaminating) (MNXR14767_i), EC 4.4.1.8
   H2O + cystathionine ⇌ homocysteine zwitterion + NH4(+) + pyruvate  (intracellular)
   Genes: Kole_0146
   KEGG R01285

11. MNXR20390_i, EC 2.1.2.10
   a [glycine-cleavage complex H protein] N6-aminomethyldihydrolipoyl-L-lysine + (6S)-5,6,7,8-tetrahydrofolate ⇌ a [glycine-cleavage complex H protein] N6-dihydrolipoyl-L-lysine + NH4(+) + (6R)-5,10-methylenetetrahydrofolate  (intracellular)
   Genes: MetaCyc_GHRV_1661_MONOMER

12. MNXR23378_i, EC 1.8.1.4
   H(+) + NADH(2-) + a [glycine-cleavage complex H protein] N6-lipoyl-L-lysine ⇌ a [glycine-cleavage complex H protein] N6-dihydrolipoyl-L-lysine + NAD(+)  (intracellular)
   Genes: MetaCyc_GHRV_1418_MONOMER

13. pyruvate:NAD+ 2-oxidoreductase (CoA-acetylating) (MNXR4132_i), EC 1.2.1.-, 1.2.1.51, 1.2.4.1, 1.8.1.4, 2.3.1.12
   CoA + pyruvate + NAD(+) ⇌ NADH(2-) + CO(2) + acetyl-CoA(4-)  (intracellular)
   Genes: Kole_0379 or Kole_0380 or Kole_0381 or Kole_0382 or Kole_1390 or MetaCyc_GHRV_1418_MONOMER
   KEGG R00209

14. Tetrahydrosarcinapterin + Acetyl-CoA <=> 5-Methyl-H4SPT + CoA + CO (R10219_i), EC 2.3.1.-
   5,6,7,8-tetrahydrosarcinapterin + acetyl-CoA(4-) ⇌ 5-methyltetrahydrosarcinapterin(4-) + CoA + carbon monoxide(1+)  (intracellular)
   Genes: Kole_2076
   KEGG R10219

15. MNXR19386_i, EC 2.3.1.180
   CoA + CO(2) + an acetoacetyl-[acp] ⇌ acetyl-CoA(4-) + a malonyl-[acp]  (intracellular)
   Genes: MetaCyc_GHRV_995_MONOMER

16. MNXR37931_i
   a cis-Δ3-decenoyl-[acp] + a malonyl-[acp] ⇌ a 3-oxo-cis-Δ5-dodecenoyl-[acp] + CO(2) + holo-[acyl-carrier protein]  (intracellular)
   Genes: MetaCyc_GHRV_995_MONOMER

17. MNXR24130_i, EC 1.1.1.100
   H(+) + a 3-oxo-cis-Δ5-dodecenoyl-[acp] + NADPH ⇌ a 3R-hydroxy cis Δ5-dodecenoyl-[acp] + NADP(+)  (intracellular)
   Genes: MetaCyc_GHRV_56_MONOMER

18. MNXR24131_i, EC 4.2.1.59
   a trans-Δ3-cis-Δ5-dodecenoyl-[acp] + H2O ⇌ a 3R-hydroxy cis Δ5-dodecenoyl-[acp]  (intracellular)

19. RXN-14050
   1-pyrroline-3-hydroxy-5-carboxylate + NADP(+) + 2 H2O ⇌ NADPH + H(+) + 4-hydroxy-L-glutamate: C5H8NO5  (intracellular)
   Genes: MetaCyc_GHRV_1035_MONOMER

20. MNXR5632_i, EC 1.1.1.-, 1.1.1.42
   H(+) + oxalatosuccinate(3-) + NADPH ⇌ D-threo-isocitrate(3-) + NADP(+)  (intracellular)
   Genes: MetaCyc_GHRV_1255_MONOMER

21. MNXR3069_i, EC 1.1.1.42
   D-threo-isocitrate(3-) + NADP(+) ⇌ CO(2) + 2-oxoglutarate + NADPH  (intracellular)
   Genes: MetaCyc_GHRV_1255_MONOMER

22. 2-Oxoglutarate dehydrogenase complex (MNXR595_i), EC 1.2.1.52, 1.2.4.2, 1.8.1.4, 2.3.1.61
   CoA + 2-oxoglutarate + NAD(+) ⇌ NADH(2-) + CO(2) + succinyl-CoA(5-)  (intracellular)
   Genes: Kole_0319 or Kole_0320 or Kole_1390 or Kole_1740 or Kole_1741 or Kole_2136 or Kole_2137 or Kole_2158 or Kole_2159 or Kole_2160 or Kole_2161
   KEGG R08549

23. 2-oxoglutarate:[dihydrolipoyllysine-residue succinyltransferase]-lipoyllysine 2-oxidoreductase (decarboxylating, acceptor-succinylating) (MNXR48458_i), EC 1.2.4.2
   2 H(+) + 2-oxoglutarate + Enzyme N6-(lipoyl)lysine ⇌ CO(2) + [Dihydrolipoyllysine-residue succinyltransferase] S-succinyldihydrolipoyllysine  (intracellular)
   Genes: Kole_0319 or Kole_0320 or Kole_1390 or Kole_1740 or Kole_1741 or Kole_2136 or Kole_2137 or Kole_2158 or Kole_2159 or Kole_2160 or Kole_2161
   KEGG R01700

24. MNXR61480_i, EC 1.2.7.3
   CO(2) + 2 reduced ferredoxin + succinyl-CoA ⇌ CoA + 2 oxidized ferredoxin + 2-oxoglutarate  (intracellular)
   Genes: MetaCyc_GHRV_330_MONOMER or MetaCyc_GHRV_1784_MONOMER

25. 2-oxoglutarate:oxygen oxidoreductase (decarboxylating, ethylene-forming) (MNXR9562_i), EC 1.13.12.19
   2 H(+) + 2-oxoglutarate + dioxygen ⇌ 3 CO(2) + H2O + ethene  (intracellular)
   KEGG R09784

26. (R,R)-tartrate carboxy-lyase (D-glycerate-forming) (MNXR8535_i), EC 4.1.1.73
   H(+) + L-tartrate ⇌ CO(2) + D-glycerate  (intracellular)
   Genes: MetaCyc_GHRV_1013_MONOMER
   KEGG R01751

27. MNXR37884_i, EC 2.3.1.41
   CO(2) + a 3-oxo-myristoyl-[acp] + holo-[acyl-carrier protein] ⇌ a dodecanoyl-[acp] + a malonyl-[acp]  (intracellular)
   Genes: MetaCyc_GHRV_991_MONOMER

28. MNXR62017_i, EC 2.3.1.39
   H(+) + holo-[acyl-carrier protein] + malonyl-CoA ⇌ CoA + a malonyl-[acp]  (intracellular)
   Genes: MetaCyc_GHRV_993_MONOMER

29. MNXR37881_i, EC 2.3.1.41
   CO(2) + a 3-oxo-octanoyl-[acp] + holo-[acyl-carrier protein] ⇌ a malonyl-[acp] + a hexanoyl-[acp]  (intracellular)
   Genes: MetaCyc_GHRV_991_MONOMER

30. MNXR24531_i, EC 2.3.1.41
   CoA + CO(2) + a 3-oxo-behenoyl-[acp] ⇌ icosanoyl-CoA(4-) + a malonyl-[acp]  (intracellular)
   Genes: MetaCyc_GHRV_995_MONOMER or MetaCyc_GHRV_991_MONOMER

31. MNXR37882_i, EC 2.3.1.41
   CO(2) + a 3-oxo-decanoyl-[acp] + holo-[acyl-carrier protein] ⇌ an octanoyl-[acp] + a malonyl-[acp]  (intracellular)
   Genes: MetaCyc_GHRV_991_MONOMER

32. MNXR23950_i, EC 1.3.1.9
   H(+) + NADH(2-) + a trans oct-2-enoyl-[acp] ⇌ an octanoyl-[acp] + NAD(+)  (intracellular)

33. MNXR23869_i, EC 1.3.1.39
   H(+) + NADPH + a trans oct-2-enoyl-[acp] ⇌ NADP(+) + an octanoyl-[acp]  (intracellular)
   Genes: MetaCyc_GHRV_992_MONOMER

34. MNXR63794_i, EC 2.3.1.41
   H(+) + an octanoyl-[acp] + malonyl-CoA ⇌ CoA + CO(2) + a 3-oxo-decanoyl-[acp]  (intracellular)
   Genes: MetaCyc_GHRV_991_MONOMER

35. MNXR23871_i, EC 1.1.1.100
   H(+) + NADPH + a 3-oxo-decanoyl-[acp] ⇌ NADP(+) + an (R)-3-hydroxydecanoyl-[acp]  (intracellular)
   Genes: MetaCyc_GHRV_56_MONOMER

36. MNXR20342_i, EC 4.2.1.59
   H2O + a trans-Δ2-decenoyl-[acp] ⇌ an (R)-3-hydroxydecanoyl-[acp]  (intracellular)

37. MNXR23862_i, EC 1.3.1.39
   H(+) + NADPH + a crotonyl-[acp] ⇌ NADP(+) + a butyryl-[acp]  (intracellular)
   Genes: MetaCyc_GHRV_992_MONOMER

38. MNXR23948_i, EC 1.3.1.9
   H(+) + NADH(2-) + a crotonyl-[acp] ⇌ a butyryl-[acp] + NAD(+)  (intracellular)

39. MNXR63792_i, EC 2.3.1.41
   H(+) + a butyryl-[acp] + malonyl-CoA ⇌ CoA + CO(2) + a 3-oxo-hexanoyl-[acp]  (intracellular)
   Genes: MetaCyc_GHRV_991_MONOMER

40. MNXR37880_i, EC 2.3.1.41
   CO(2) + a 3-oxo-hexanoyl-[acp] + holo-[acyl-carrier protein] ⇌ a butyryl-[acp] + a malonyl-[acp]  (intracellular)
   Genes: MetaCyc_GHRV_991_MONOMER

41. MNXR37883_i, EC 2.3.1.41
   CO(2) + a 3-oxo-dodecanoyl-[acp] + holo-[acyl-carrier protein] ⇌ a decanoyl-[acp] + a malonyl-[acp]  (intracellular)
   Genes: MetaCyc_GHRV_991_MONOMER

42. MNXR23951_i, EC 1.3.1.9
   H(+) + NADH(2-) + a trans-Δ2-decenoyl-[acp] ⇌ a decanoyl-[acp] + NAD(+)  (intracellular)

43. MNXR23872_i, EC 1.3.1.39
   H(+) + NADPH + a trans-Δ2-decenoyl-[acp] ⇌ NADP(+) + a decanoyl-[acp]  (intracellular)
   Genes: MetaCyc_GHRV_992_MONOMER

44. MNXR63795_i, EC 2.3.1.41
   H(+) + a decanoyl-[acp] + malonyl-CoA ⇌ CoA + CO(2) + a 3-oxo-dodecanoyl-[acp]  (intracellular)
   Genes: MetaCyc_GHRV_991_MONOMER

45. MNXR23874_i, EC 1.1.1.100
   H(+) + NADPH + a 3-oxo-dodecanoyl-[acp] ⇌ a (R)-3-hydroxydodecanoyl-[acp] + NADP(+)  (intracellular)
   Genes: MetaCyc_GHRV_56_MONOMER

46. MNXR23875_i, EC 4.2.1.59
   H2O + a trans dodec-2-enoyl-[acp] ⇌ a (R)-3-hydroxydodecanoyl-[acp]  (intracellular)

47. MNXR23866_i, EC 1.3.1.39
   H(+) + NADPH + a trans hex-2-enoyl-[acp] ⇌ NADP(+) + a hexanoyl-[acp]  (intracellular)
   Genes: MetaCyc_GHRV_992_MONOMER

48. MNXR23949_i, EC 1.3.1.9
   H(+) + NADH(2-) + a trans hex-2-enoyl-[acp] ⇌ a hexanoyl-[acp] + NAD(+)  (intracellular)

49. MNXR63793_i, EC 2.3.1.41
   H(+) + a hexanoyl-[acp] + malonyl-CoA ⇌ CoA + CO(2) + a 3-oxo-octanoyl-[acp]  (intracellular)
   Genes: MetaCyc_GHRV_991_MONOMER

50. MNXR23868_i, EC 1.1.1.100
   H(+) + NADPH + a 3-oxo-octanoyl-[acp] ⇌ a (R)-3-hydroxyoctanoyl-[acp] + NADP(+)  (intracellular)
   Genes: MetaCyc_GHRV_56_MONOMER

51. MNXR20007_i, EC 4.2.1.59
   H2O + a trans oct-2-enoyl-[acp] ⇌ a (R)-3-hydroxyoctanoyl-[acp]  (intracellular)

52. MNXR23876_i, EC 1.3.1.39
   H(+) + NADPH + a trans dodec-2-enoyl-[acp] ⇌ NADP(+) + a dodecanoyl-[acp]  (intracellular)
   Genes: MetaCyc_GHRV_992_MONOMER

53. MNXR23952_i, EC 1.3.1.9
   H(+) + NADH(2-) + a trans dodec-2-enoyl-[acp] ⇌ a dodecanoyl-[acp] + NAD(+)  (intracellular)

54. MNXR63796_i, EC 2.3.1.41
   H(+) + a dodecanoyl-[acp] + malonyl-CoA ⇌ CoA + CO(2) + a 3-oxo-myristoyl-[acp]  (intracellular)
   Genes: MetaCyc_GHRV_991_MONOMER

55. MNXR23878_i, EC 1.1.1.100
   H(+) + NADPH + a 3-oxo-myristoyl-[acp] ⇌ NADP(+) + an (3R)-3-hydroxymyristoyl-[acp]  (intracellular)
   Genes: MetaCyc_GHRV_56_MONOMER

56. MNXR23879_i, EC 4.2.1.59
   H2O + a trans tetradec-2-enoyl-[acp] ⇌ an (3R)-3-hydroxymyristoyl-[acp]  (intracellular)
   Genes: MetaCyc_GHRV_990_MONOMER

57. Acyl-[acyl-carrier protein]:NADP+ oxidoreductase (MNXR56664_i), EC 1.3.1.10, 1.3.1.39
   H(+) + a trans-2-enoyl-[acyl-carrier protein] + NADPH ⇌ NADP(+) + acyl-[acyl-carrier protein]  (intracellular)
   Genes: MetaCyc_GHRV_992_MONOMER
   KEGG R01404

58. acyl-[acyl-carrier-protein]:NAD+ oxidoreductase (MNXR56671_i), EC 1.3.1.9
   H(+) + NADH(2-) + a trans-2-enoyl-[acyl-carrier protein] ⇌ NAD(+) + acyl-[acyl-carrier protein]  (intracellular)
   Genes: MetaCyc_GHRV_992_MONOMER
   KEGG R01403

59. MNXR61508_i, EC 2.3.1.41
   CO(2) + a 3-oxoacyl-[acp] + holo-[acyl-carrier protein] ⇌ a malonyl-[acp] + acyl-[acyl-carrier protein]  (intracellular)
   Genes: MetaCyc_GHRV_991_MONOMER

60. MNXR64018_i, EC 2.3.1.41
   a cis-delta19-C38:1-[acp] + a malonyl-[acp] ⇌ a cis-delta21-3-oxo-C40:1-[acp] + CO(2) + holo-[acyl-carrier protein]  (intracellular)
   Genes: MetaCyc_GHRV_991_MONOMER

61. MNXR64043_i, EC 1.1.1.100
   H(+) + a cis-delta21-3-oxo-C40:1-[acp] + NADPH ⇌ a cis-delta21-3-hydroxyC40:1-[acp] + NADP(+)  (intracellular)
   Genes: MetaCyc_GHRV_56_MONOMER

62. MNXR23883_i, EC 1.3.1.39
   H(+) + NADPH + a trans hexadecenoyl-[acp] ⇌ a palmitoyl-[acp] + NADP(+)  (intracellular)

63. MNXR23954_i, EC 1.3.1.9
   H(+) + NADH(2-) + a trans hexadecenoyl-[acp] ⇌ a palmitoyl-[acp] + NAD(+)  (intracellular)

64. RXN3O-1803
   a palmitoyl-[acp] + a malonyl-[acp] ⇌ a 3-oxo-stearoyl-[acp] + CO(2) + holo-[acyl-carrier protein]  (intracellular)
   Genes: MetaCyc_GHRV_991_MONOMER

65. MNXR63788_i, EC 2.3.1.41
   H(+) + a palmitoyl-[acp] + malonyl-CoA ⇌ a 3-oxo-stearoyl-[acp] + CoA + CO(2)  (intracellular)
   Genes: MetaCyc_GHRV_991_MONOMER

66. MNXR23932_i, EC 1.1.1.100
   H(+) + a 3-oxo-stearoyl-[acp] + NADPH ⇌ a (R)-3-hydroxystearoyl-[acp] + NADP(+)  (intracellular)

67. MNXR23933_i, EC 4.2.1.59
   a trans-octadec-2-enoyl-[acp] + H2O ⇌ a (R)-3-hydroxystearoyl-[acp]  (intracellular)

68. MNXR23880_i, EC 1.3.1.39
   H(+) + NADPH + a trans tetradec-2-enoyl-[acp] ⇌ NADP(+) + a myristoyl-[acp]  (intracellular)

69. MNXR23953_i, EC 1.3.1.9
   H(+) + NADH(2-) + a trans tetradec-2-enoyl-[acp] ⇌ a myristoyl-[acp] + NAD(+)  (intracellular)

70. MNXR63797_i, EC 2.3.1.41
   H(+) + a myristoyl-[acp] + malonyl-CoA ⇌ CoA + CO(2) + a 3-oxo-palmitoyl-[acp]  (intracellular)
   Genes: MetaCyc_GHRV_991_MONOMER

71. MNXR37885_i, EC 2.3.1.41
   CO(2) + a 3-oxo-palmitoyl-[acp] + holo-[acyl-carrier protein] ⇌ a myristoyl-[acp] + a malonyl-[acp]  (intracellular)

72. MNXR37316_i, EC 2.3.1.41
   a 3-oxo-cis-Δ9-hexadecenoyl-[acp] + CO(2) + holo-[acyl-carrier protein] ⇌ a cis-Δ7-tetradecenoyl-[acp] + a malonyl-[acp]  (intracellular)
   Genes: MetaCyc_GHRV_991_MONOMER

73. MNXR20967_i, EC 1.3.1.10
   H(+) + a trans-Δ3-cis-Δ7-tetradecenoyl-[acp] + NADPH ⇌ a cis-Δ7-tetradecenoyl-[acp] + NADP(+)  (intracellular)
   Genes: MetaCyc_GHRV_992_MONOMER

74. MNXR21508_i, EC 1.3.1.10
   H(+) + an enoylglutaryl-[acp] methyl ester + NADPH ⇌ a glutaryl-[acp] methyl ester + NADP(+)  (intracellular)
   Genes: MetaCyc_GHRV_992_MONOMER

75. MNXR37413_i, EC 2.3.1.41
   a 3-oxo-pimelyl-[acp] methyl ester + CO(2) + holo-[acyl-carrier protein] ⇌ a glutaryl-[acp] methyl ester + a malonyl-[acp]  (intracellular)
   Genes: MetaCyc_GHRV_991_MONOMER

76. MNXR64033_i, EC 2.3.1.41
   a cis-delta7-C26:1-[acp] + a malonyl-[acp] ⇌ a cis-delta9-3-oxo-C28:1-[acp] + CO(2) + holo-[acyl-carrier protein]  (intracellular)
   Genes: MetaCyc_GHRV_991_MONOMER

77. MNXR64035_i, EC 1.1.1.100
   H(+) + a cis-delta9-3-oxo-C28:1-[acp] + NADPH ⇌ a cis-delta9-3-hydroxyC28:1-[acp] + NADP(+)  (intracellular)
   Genes: MetaCyc_GHRV_56_MONOMER

78. RXN-14014
   (4S)-4-hydroxy-2,3,4,5-tetrahydro-(2S)-dipicolinate + NADPH + H(+) ⇌ (S)-2,3,4,5-tetrahydrodipicolinate(2-) + NADP(+) + H2O  (intracellular)
   Genes: MetaCyc_GHRV_111_MONOMER or MetaCyc_GHRV_372_MONOMER

79. MNXR21512_i, EC 1.3.1.10
   H(+) + an enoylpimelyl-[acp] methyl ester + NADPH ⇌ a pimelyl-[acp] methyl ester + NADP(+)  (intracellular)
   Genes: MetaCyc_GHRV_992_MONOMER

80. MNXR20971_i, EC 1.3.1.10
   H(+) + a trans-Δ3-cis-Δ9-hexadecenoyl-[acp] + NADPH ⇌ NADP(+) + a palmitoleoyl-[acp]  (intracellular)
   Genes: MetaCyc_GHRV_992_MONOMER

81. MNXR37888_i, EC 3.1.2.14
   H2O + a palmitoleoyl-[acp] ⇌ H(+) + holo-[acyl-carrier protein] + palmitoleate  (intracellular)

82. MNXR64084_i, EC 2.3.1.41
   a cis-delta15-C34:1-[acp] + a malonyl-[acp] ⇌ a cis-delta17-3-oxo-C36:1-[acp] + CO(2) + holo-[acyl-carrier protein]  (intracellular)
   Genes: MetaCyc_GHRV_991_MONOMER

83. MNXR64086_i, EC 1.1.1.100
   H(+) + a cis-delta17-3-oxo-C36:1-[acp] + NADPH ⇌ a cis-delta17-3-hydroxyC36:1-[acp] + NADP(+)  (intracellular)

84. MNXR24132_i, EC 1.3.1.10
   H(+) + a trans-Δ3-cis-Δ5-dodecenoyl-[acp] + NADPH ⇌ a cis-Δ5-dodecenoyl-[acp] + NADP(+)  (intracellular)
   Genes: MetaCyc_GHRV_992_MONOMER

85. MNXR37315_i, EC 2.3.1.41
   a 3-oxo-cis-Δ7-tetradecenoyl-[acp] + CO(2) + holo-[acyl-carrier protein] ⇌ a cis-Δ5-dodecenoyl-[acp] + a malonyl-[acp]  (intracellular)
   Genes: MetaCyc_GHRV_991_MONOMER

86. MNXR36837_i, EC 2.3.1.41
   CO(2) + a 3-oxoacyl-[acp] + holo-[acyl-carrier protein] ⇌ a 2,3,4-saturated fatty acyl-[acp] + a malonyl-[acp]  (intracellular)
   Genes: MetaCyc_GHRV_995_MONOMER or MetaCyc_GHRV_991_MONOMER

87. MNXR20330_i, EC 1.3.1.9
   H(+) + NADH(2-) + a trans-2-enoyl-[acyl-carrier protein] ⇌ a 2,3,4-saturated fatty acyl-[acp] + NAD(+)  (intracellular)

88. MNXR20331_i, EC 1.3.1.10
   H(+) + a trans-2-enoyl-[acyl-carrier protein] + NADPH ⇌ NADP(+) + a 2,3,4-saturated fatty acyl-[acp]  (intracellular)

89. MNXR63931_i, EC 2.3.1.51
   a 1,2-diacylglycerol-3-phosphate + holo-[acyl-carrier protein] ⇌ 1-acyl-sn-glycerol 3-phosphate + a 2,3,4-saturated fatty acyl-[acp]  (intracellular)

90. acyl-ACP:sn-glycerol-3-phosphate 1-O-acyltransferase (MNXR61130_i), EC 2.3.1.15
   sn-glycerol 3-phosphate(2-) + acyl-[acyl-carrier protein] ⇌ 1-acyl-sn-glycerol 3-phosphate + holo-[acyl-carrier protein]  (intracellular)
   Genes: MetaCyc_GHRV_1572_MONOMER
   KEGG R09380

91. acyl-ACP:1-acyl-sn-glycerol-3-phosphate 2-O-acyltransferase (MNXR61131_i), EC 2.3.1.51
   a 1,2-diacylglycerol-3-phosphate + holo-[acyl-carrier protein] ⇌ 1-acyl-sn-glycerol 3-phosphate + acyl-[acyl-carrier protein]  (intracellular)
   Genes: MetaCyc_GHRV_1476_MONOMER
   KEGG R09381

92. MNXR64009_i, EC 2.3.1.41
   a cis-delta17-C36:1-[acp] + a malonyl-[acp] ⇌ a cis-delta19-3-oxo-C38:1-[acp] + CO(2) + holo-[acyl-carrier protein]  (intracellular)
   Genes: MetaCyc_GHRV_991_MONOMER

93. MNXR64012_i, EC 1.1.1.100
   H(+) + a cis-delta19-3-oxo-C38:1-[acp] + NADPH ⇌ a cis-delta19-3-hydroxyC38:1-[acp] + NADP(+)  (intracellular)
   Genes: MetaCyc_GHRV_56_MONOMER

94. RXN3O-5293
   a stearoyl-[acp] + NADP(+) ⇌ a trans-octadec-2-enoyl-[acp] + NADPH + H(+)  (intracellular)

95. MNXR23934_i, EC 1.3.1.9
   H(+) + NADH(2-) + a trans-octadec-2-enoyl-[acp] ⇌ a stearoyl-[acp] + NAD(+)  (intracellular)

96. MNXR63775_i, EC 3.1.2.14
   H2O + a stearoyl-[acp] ⇌ H(+) + stearate + holo-[acyl-carrier protein]  (intracellular)

97. MNXR64020_i, EC 2.3.1.41
   a cis-delta11-3-oxo-C30:1-[acp] + CO(2) + holo-[acyl-carrier protein] ⇌ a cis-delta9-C28:1-[acp] + a malonyl-[acp]  (intracellular)
   Genes: MetaCyc_GHRV_991_MONOMER

98. MNXR64045_i, EC 2.3.1.41
   a cis-delta5-C24:1-[acp] + a malonyl-[acp] ⇌ a cis-delta7-3-oxo-C26:1-[acp] + CO(2) + holo-[acyl-carrier protein]  (intracellular)
   Genes: MetaCyc_GHRV_991_MONOMER

99. MNXR64052_i, EC 1.1.1.100
   H(+) + a cis-delta7-3-oxo-C26:1-[acp] + NADPH ⇌ a cis-delta7-3-hydroxyC26:1-[acp] + NADP(+)  (intracellular)
   Genes: MetaCyc_GHRV_56_MONOMER

100. primary_alcohol:NADP+ oxidoreductase (MNXR14636_i), EC 1.1.1.2, 1.1.1.71
   H(+) + aldehyde + NADPH ⇌ NADP(+) + a primary alcohol  (intracellular)
   Genes: MetaCyc_GHRV_986_MONOMER
   KEGG R00625, R07328

101. Glycerophosphodiester glycerophosphohydrolase (MNXR59196_i), EC 3.1.4.46
   H2O + glycerol 1-phosphodiester ⇌ H(+) + sn-glycerol 3-phosphate(2-) + a primary alcohol  (intracellular)
   Genes: MetaCyc_GHRV_1031_MONOMER
   KEGG R00857

102. MNXR61450_i, EC 1.11.1.15
   [protein]-disulfide + H2O + a primary alcohol ⇌ alkyl hydroperoxide + 2 peptidyl-cysteine  (intracellular)
   Genes: MetaCyc_GHRV_1144_MONOMER

103. MNXR63926_i, EC 1.11.1.15
   thioredoxin + alkyl hydroperoxide ⇌ thioredoxin disulfide + H2O + a primary alcohol  (intracellular)
   Genes: MetaCyc_GHRV_1144_MONOMER

104. Carboxylic-ester hydrolase (MNXR59173_i), EC 3.1.1.1
   H(+) + fatty acid anion + a primary alcohol ⇌ carboxylic ester + H2O  (intracellular)
   Genes: MetaCyc_GHRV_633_MONOMER
   KEGG R00630

105. phosphate-monoester phosphohydrolase (MNXR56440_i), EC 3.1.3.1, 3.1.3.2
   a primary alcohol + phosphate ⇌ phosphate monoester (0) + H2O  (intracellular)
   Genes: MetaCyc_GHRV_1387_MONOMER
   KEGG R00626

106. O3-acetyl-L-serine:thiosulfate 2-amino-2-carboxyethyltransferase (reducing, L-cysteine-forming) (MNXR15807_i), EC 2.5.1.47, 2.5.1.49, 4.2.99.8
   H(+) + thioredoxin + trioxidosulfanidosulfate(1-) + O-acetyl-L-serine zwitterion ⇌ thioredoxin disulfide + acetate + L-cysteine zwitterion + HSO(3)(-)  (intracellular)
   Genes: Kole_1344
   KEGG R04859

107. citrate oxaloacetate-lyase (forming acetate from the pro-S carboxymethyl group of citrate) (MNXR1171_i), EC 4.1.3.6
   citrate ⇌ acetate + oxaloacetate  (intracellular)
   Genes: Kole_1230
   KEGG R00362

108. MNXR32316_i, EC 2.1.1.152
   H(+) + S-adenosyl-L-homocysteine + acetate + precorrin-6A ⇌ precorrin-5(8-) + S-adenosyl-L-methionine + H2O  (intracellular)

109. MNXR20781_i, EC 1.97.1.-
   S-adenosyl-L-methionine + an inactive ribonucleoside triphosphate reductase ⇌ an active ribonucleoside triphosphate reductase + 5'-deoxyadenosine + L-methionine zwitterion  (intracellular)
   Genes: MetaCyc_GHRV_546_MONOMER

110. MNXR49860_i, EC 2.8.1.-
   H(+) + S-adenosyl-L-homocysteine + 5'-deoxyadenosine + L-methionine zwitterion + an unsulfurated sulfur acceptor + 2-methylthio-N-6-isopentyl adenosine-37 tRNA ⇌ 2 S-adenosyl-L-methionine + N-6-isopentyl adenosine-37 tRNA + S-sulfanyl-[acceptor]  (intracellular)
   Genes: MetaCyc_GHRV_1576_MONOMER

111. MNXR49618_i
   an L-cysteine desulfurase + S-sulfanyl-[acceptor] ⇌ an [L-cysteine desulfurase]-S-sulfanyl-L-cysteine + a sulfur acceptor  (intracellular)
   Genes: MetaCyc_GHRV_1902_MONOMER

112. MNXR24160_i, EC 2.8.1.7
   L-cysteine zwitterion + an L-cysteine desulfurase ⇌ L-alanine zwitterion + an [L-cysteine desulfurase]-S-sulfanyl-L-cysteine  (intracellular)
   Genes: MetaCyc_GHRV_1902_MONOMER

113. MNXR22265_i
   AMP + an L-cysteine desulfurase + a thiocarboxy-adenylated-[ThiS-Protein] ⇌ an [L-cysteine desulfurase]-S-sulfanyl-L-cysteine + a carboxy-adenylated-[ThiS sulfur-carrier protein]  (intracellular)

114. MNXR24016_i
   a ThiI sulfur-carrier protein + AMP + a thiocarboxy-adenylated-[ThiS-Protein] ⇌ a [ThiI sulfur-carrier protein]-S-sulfanylcysteine + a carboxy-adenylated-[ThiS sulfur-carrier protein]  (intracellular)

115. MNXR49832_i, EC 2.8.1.7
   L-cysteine zwitterion + a [ThiI sulfur-carrier protein]-L-cysteine ⇌ a [ThiI sulfur-carrier protein]-S-sulfanylcysteine + L-alanine zwitterion  (intracellular)
   Genes: MetaCyc_GHRV_1902_MONOMER

116. MNXR62633_i, EC 2.8.1.7
   H(+) + L-cysteine zwitterion + a sulfur acceptor ⇌ L-alanine zwitterion + S-sulfanyl-[acceptor]  (intracellular)
   Genes: MetaCyc_GHRV_1902_MONOMER

117. S-adenosyl-L-methionine:fluoride adenosyltransferase (MNXR8095_i), EC 2.5.1.63
   5'-deoxy-5'-fluoroadenosine + L-methionine zwitterion ⇌ S-adenosyl-L-methionine + fluoride  (intracellular)
   Genes: MetaCyc_GHRV_1631_MONOMER
   KEGG R09637

118. MNXR19361_i, EC 2.1.1.77
   H(+) + S-adenosyl-L-homocysteine + a protein L-β-isoaspartate α-methyl ester ⇌ S-adenosyl-L-methionine + a [protein]-L-β-isoaspartate  (intracellular)
   Genes: MetaCyc_GHRV_1024_MONOMER

119. MNXR24277_i
   S-adenosyl-L-homocysteine + a methylated ribosomal protein L11 ⇌ S-adenosyl-L-methionine + a non-methylated ribosomal protein L11  (intracellular)
   Genes: MetaCyc_GHRV_337_MONOMER

120. MNXR24120_i, EC 2.4.99.17
   2 H(+) + an epoxyqueuosine34 in tRNA + adenine + L-methionine zwitterion ⇌ a 7-aminomethyl-7-deazaguanosine34 in tRNA + S-adenosyl-L-methionine  (intracellular)
   Genes: MetaCyc_GHRV_255_MONOMER

121. MNXR63854_i, EC 2.4.2.29
   7-ammoniomethyl-7-deazaguanine + a guanine34 in tRNA ⇌ a 7-aminomethyl-7-deazaguanosine34 in tRNA + guanine  (intracellular)
   Genes: MetaCyc_GHRV_1729_MONOMER

122. MNXR62085_i, EC 2.4.2.29
   H(+) + queuine + a guanine34 in tRNA ⇌ guanine + queuosine at position 34 of a tRNA  (intracellular)
   Genes: MetaCyc_GHRV_1729_MONOMER

123. MNXR49556_i
   an epoxyqueuosine34 in tRNA ⇌ queuosine at position 34 of a tRNA  (intracellular)

124. MNXR24172_i, EC 3.2.2.1
   H2O + guanosine ⇌ aldehydo-D-ribose + guanine  (intracellular)
   Genes: MetaCyc_GHRV_1282_MONOMER

125. MNXR6175_i, EC 3.2.2.3
   H2O + uridine ⇌ uracil + aldehydo-D-ribose  (intracellular)
   Genes: MetaCyc_GHRV_1282_MONOMER

126. MNXR5507_i, EC 3.2.2.-
   H2O + cytidine ⇌ aldehydo-D-ribose + cytosine  (intracellular)

127. MNXR62118_i, EC 2.7.1.15
   H(+) + ADP + D-ribose 5-phosphate ⇌ aldehydo-D-ribose + ATP  (intracellular)
   Genes: MetaCyc_GHRV_620_MONOMER